Polycyclic aromatic hydrocarbon degradation in Parvibaculum lavamentivorans (strain DS-1 / DSM 13023 / NCIMB 13966)
Subsystem of Path2Models BMID000000141938, a genome-scale metabolic model of Parvibaculum lavamentivorans (strain DS-1 / DSM 13023 / NCIMB 13966). It holds 1 reaction.
The model assigns no subsystems; reactions are grouped by the KEGG pathway of their KEGG reaction, so a group may be only a fragment of its pathway. Arrows are two-way because the pipeline did not curate directions.

- 2 H(+) + 3-carboxy-cis,cis-muconate(3-) <-> 3,4-dihydroxybenzoate + dioxygen in the intracellular. Protocatechuate:oxygen 3,4-oxidoreductase (decyclizing) (EC 1.13.11.3), no gene assigned. KEGG R01631.